Nitrogen metabolism in Anaplasma phagocytophilum str. HZ
Subsystem of 212042.8 (emmamglass/PATHGENN), a genome-scale metabolic model of Anaplasma phagocytophilum str. HZ. It holds 5 reactions and 7 genes.
The model file names no subsystems; reactions are grouped by the subsystem or pathway that their identifiers have in BiGG, VMH, KEGG or MetaCyc, so a group may be only a fragment of its pathway.
The model names genes by KEGG entries, such as aph:APH_0249. These are probably homologs, not this organism's own genes.

1. ATP:carbamate phosphotransferase (rxn01016_c), EC 2.7.2.2
   Carbamate + ATP <-> ADP + Carbamoylphosphate  (cytosol)
   Genes: haxi:HAALTHF_04080n or aph:APH_0249 or aph:APH_0381

2. ethylnitronate:oxygen 2-oxidoreductase (nitrite-forming) (rxn14250_c), EC 1.13.12.16
   Ethylnitronate + O2 + H+ + FMNH2 <-> Nitrite + H2O + FMN + Acetaldehyde  (cytosol)
   Genes: aph:APH_0103

3. ammonia:ferricytochrome-c oxidoreductase (rxn03978_c), EC 1.7.2.2
   2 H2O + NH3 + 6 Cytochrome c3+ <-> 7 H+ + Nitrite + 6 Cytochrome c2+  (cytosol)
   Genes: asu:Asuc_0708 or prag:EKN56_20175

4. ammonium-hydroxide:NADP+ oxidoreductase (rxn14028_c), EC 1.7.1.4
   3 NADH + 4 H+ + Nitrite -> NH4OH + H2O + 3 NAD  (cytosol)
   Genes: aprs:BI364_15200

5. reduced ferredoxin:dinitrogen oxidoreductase (ATP-hydrolysing) (rxn06874_c), EC 1.18.6.1
   N2 + 16 H2O + 16 ATP + 8 Reducedferredoxin <-> 16 ADP + 16 Phosphate + 2 NH3 + 6 H+ + 8 Oxidizedferredoxin + H2  (cytosol)

Genes: haxi:HAALTHF_04080n, aph:APH_0249, aph:APH_0381, aph:APH_0103, asu:Asuc_0708, prag:EKN56_20175, aprs:BI364_15200